Oxidative Phosphorylation in an organism or community that the file does not name
Subsystem of SRR9222241.asm1 (Gibbons-Lab/2021_microbiome_course_data), a genome-scale metabolic model of an organism or community that the file does not name. It holds 20 reactions and 22 genes.
The model file names no subsystems; reactions are grouped by the subsystem or pathway that their identifiers have in BiGG, VMH, KEGG or MetaCyc, so a group may be only a fragment of its pathway.

1. ATP synthase (four protons for one ATP) (periplasm) (ATPS4rpp), EC 3.6.3.14
   ADP [cytosol] + 4 H+ [periplasm] + Phosphate [cytosol] <=> ATP [cytosol] + H2O [cytosol] + 3 H+ [cytosol]
   Genes: (k79_111_55 and k79_111_56) or (k79_111_55 and k79_111_56 and k79_111_57)

2. Calcium transport via ABC system (CA2abc), EC 3.6.3.8
   ATP [cytosol] + Calcium [extracellular space] + H2O [cytosol] => ADP [cytosol] + Calcium [cytosol] + H+ [cytosol] + Phosphate [cytosol]
   Genes: k79_52_76 or k79_69_9

3. NADH dehydrogenase (ubiquinone-8 & 3 protons) (periplasm) (NADH16pp), EC 1.6.5.3
   4 H+ [cytosol] + NADH [cytosol] + Ubiquinone-8 [cytosol] => 3 H+ [periplasm] + NAD+ [cytosol] + Ubiquinol-8 [cytosol]
   Genes: k79_76_103

4. NADH dehydrogenase (ubiquinone-8 ) (NADH5)
   H+ + NADH + Ubiquinone-8 => NAD+ + Ubiquinol-8  (cytosol)
   Genes: k79_72_107 or k79_76_103 or k79_92_79 or (k79_76_103 and k79_88_82)

5. NAD transhydrogenase (NADTRHD), EC 1.6.1.1, 1.6.1.2, 1.6.1.3
   NAD+ + NADPH => NADH + NADP+  (cytosol)
   Genes: k79_105_1 or k79_88_82

6. Polyphosphate kinase (PPK)
   ATP + Phosphate => ADP + Diphosphate  (cytosol)
   Genes: k79_47_33

7. Polyphosphate kinase (PPK2)
   ATP + Diphosphate => ADP + Inorganic triphosphate  (cytosol)
   Genes: k79_47_33

8. Quinol monooxygenase (Ubiquinol-8) (QMO2)
   2 O2 + Ubiquinol-8 => 2 H+ + 2 Superoxide anion + Ubiquinone-8  (cytosol)

9. NAD(P) transhydrogenase (periplasm) (THD2pp), EC 1.6.1.1
   2 H+ [periplasm] + NADH [cytosol] + NADP+ [cytosol] => 2 H+ [cytosol] + NAD+ [cytosol] + NADPH [cytosol]
   Genes: k79_105_1

10. Thioredoxin reductase (NADPH) (TRDR), EC 1.6.4.5, 1.8.1.9
   H+ + NADPH + Oxidized thioredoxin => NADP+ + Reduced thioredoxin  (cytosol)
   Genes: k79_113_191 or k79_72_100 or k79_82_72 or k79_84_9 or k79_97_19 or (k79_105_1 and k79_72_100) or (k79_113_191 and k79_72_100) or (k79_113_191 and k79_84_9)

11. Cytochrome oxidase bd (menaquinol-8: 2 protons) (periplasm) (CYTBD2pp)
   2 H+ [cytosol] + Menaquinol 8 [cytosol] + 0.5 O2 [cytosol] => H2O [cytosol] + 2 H+ [periplasm] + Menaquinone 8 [cytosol]
   Genes: k79_88_93 and k79_88_94

12. NADH dehydrogenase (menaquinone-8 & 0 protons) (NADH10)
   H+ + Menaquinone 8 + NADH => Menaquinol 8 + NAD+  (cytosol)
   Genes: k79_72_107 or k79_76_103 or (k79_76_102 and k79_76_103) or (k79_76_103 and k79_88_82)

13. Nitrate reductase (Menaquinol-8) (NO3R2)
   2 H+ [cytosol] + Menaquinol 8 [cytosol] + Nitrate [cytosol] => H2O [cytosol] + 2 H+ [extracellular space] + Menaquinone 8 [cytosol] + Nitrite [cytosol]
   Genes: k79_88_84

14. NADH dehydrogenase (menaquinone-8 & 3 protons) (periplasm) (NADH17pp), EC 1.6.5.3
   4 H+ [cytosol] + Menaquinone 8 [cytosol] + NADH [cytosol] => 3 H+ [periplasm] + Menaquinol 8 [cytosol] + NAD+ [cytosol]
   Genes: k79_76_103

15. NADPH Quinone Reductase (Menaquinone-8) (NADPHQR3)
   H+ + Menaquinone 8 + NADPH => Menaquinol 8 + NADP+  (cytosol)
   Genes: k79_76_102

16. Nitrite Reductase (NADH) (NTRIR2x), EC 1.7.1.15, 1.7.1.4
   5 H+ + 3 NADH + Nitrite => 2 H2O + 3 NAD+ + Ammonium  (cytosol)
   Genes: k79_47_53 or k79_83_47

17. NADH dehydrogenase (demethylmenaquinone-8 & 3 protons) (periplasm) (NADH18pp), EC 1.6.5.3
   2-Demethylmenaquinone 8 [cytosol] + 4 H+ [cytosol] + NADH [cytosol] => 2-Demethylmenaquinol 8 [cytosol] + 3 H+ [periplasm] + NAD+ [cytosol]
   Genes: k79_76_103

18. Tetrathionate Dehydrogenase Demethylmenaquinol 8 periplasm (TETDHpp2)
   2-Demethylmenaquinol 8 [cytosol] + Tetrathionate [periplasm] => 2-Demethylmenaquinone 8 [cytosol] + 2 H+ [periplasm] + 2 Thiosulfate [periplasm]

19. NADH dehydrogenase (demethylmenaquinone-8 & 0 protons) (NADH9)
   2-Demethylmenaquinone 8 + H+ + NADH => 2-Demethylmenaquinol 8 + NAD+  (cytosol)
   Genes: k79_72_107 or k79_76_103 or (k79_76_102 and k79_76_103) or (k79_76_103 and k79_88_82)

20. Thiosulfate Dehydrogenase Demethylmenaquinol 8  periplasm (TSULDHpp2)
   2-Demethylmenaquinol 8 [cytosol] + 2 H+ [periplasm] + Thiosulfate [periplasm] => 2-Demethylmenaquinone 8 [cytosol] + Hydrogen sulfide [periplasm] + 2 H+ [cytosol] + Sulfite [periplasm]

Genes: k79_111_55, k79_111_56, k79_111_57, k79_52_76, k79_69_9, k79_88_93, k79_88_94, k79_72_107, k79_76_103, k79_76_102, k79_88_82, k79_92_79, k79_105_1, k79_88_84, k79_47_53, k79_83_47, k79_47_33, k79_113_191, k79_72_100, k79_82_72, k79_84_9, k79_97_19